One subsystem of AGORA2 Clostridium botulinum A str ATCC 3502, a genome-scale metabolic model of Clostridium botulinum A str ATCC 3502, version 2.01: 11 reactions.

1. 5-hydroxyvalerate dehydrogenase
   H+ + NADH + 5-Oxopentanoate <=> 5-Hydroxyvalerate,5-Hydroxypentanoate + NAD+  (cytosol)

2. Acetyl-CoA:5-hydroxyvalerate CoA-transferase
   5-Hydroxyvalerate,5-Hydroxypentanoate + Acetyl-CoA => 5-Hydroxyvaleryl-CoA,5-Hydroxypentanoyl-CoA + Acetate  (cytosol)

3. 5-hydroxyvaleryl-CoA dehydrogenase
   5-Hydroxyvaleryl-CoA,5-Hydroxypentanoyl-CoA + FAD <=> 5-Hydroxy-2-pentenoyl-CoA + FADH2  (cytosol)

4. 5-Hydroxy-2-pentenoyl-CoA dehydratase
   5-Hydroxy-2-pentenoyl-CoA => 2,4-Pentadienoyl-CoA + H2O  (cytosol)

5. 2,4-pentadienoyl- CoA reductase
   2,4-Pentadienoyl-CoA + H+ + NADH <=> 3-pentenoyl-CoA + NAD+  (cytosol)

6. 3-pentenoyl-CoA ?½?ô3,?½?ô2-isomerase
   3-pentenoyl-CoA <=> 2-pentenoyl-CoA  (cytosol)

7. 3-Hydroxyisovaleryl-CoA generation (hypothetical reaction)
   2-pentenoyl-CoA + H2O <=> 3-Hydroxyisovaleryl-CoA  (cytosol)

8. 3-Hydroxyisovaleryl-CoA cleavage (hypothetical reaction)
   2 3-Hydroxyisovaleryl-CoA => Pentanoyl Coenzyme A + Acetate + H+ + Propanoyl-CoA  (cytosol)

9. Valeryl-CoA:acetate CoA transferase
   Pentanoyl Coenzyme A + Acetate => Valeric Acid + Acetyl-CoA  (cytosol)

10. Valeryl-CoA dehydrogenase
   2-pentenoyl-CoA + 4-pentenoyl-CoA <=> 2,4-Pentadienoyl-CoA + Pentanoyl Coenzyme A  (cytosol)

11. 2,4-pentadienoyl- CoA reductase
   2,4-Pentadienoyl-CoA + FADH2 <=> 4-pentenoyl-CoA + FAD  (cytosol)

Subsystem: Valerate metabolism